C_beijerinckii_13821 (DriesClose/Validation-PaRMMoSaHN): betalamic acid biosynthesis
Organism: an organism or community that the file does not name
3 reactions and 1 gene.

reaction | equation | compartment | EC | gene rule | PMID
rxn01494_c0: 3,4-Dihydroxy-L-phenylalanine:oxygen 4,5-oxidoreductase (recyclizing) | O2 + L-Dopa => H+ + 4-(L-Alanin-3-yl)-2-hydroxy-cis,cis-muconate 6-semialdehyde | cytosol | 1.13.11.29 | EGBHEG_20900 | -
rxn03154_c0: 3,4-Dihydroxy-L-phenylalanine:oxygen 4,5-oxidoreductase (recyclizing) | NADP + 4-(L-Alanin-3-yl)-2-hydroxy-cis,cis-muconate 6-semialdehyde => H+ + NADPH + Stizolobate | cytosol | 1.13.11.29 | EGBHEG_20900 | -
rxn03153_c0: 3,4-Dihydroxy-L-phenylalanine:oxygen 4,5-oxidoreductase (recyclizing) | H+ + NADH + Stizolobate => NAD + 4-(L-Alanin-3-yl)-2-hydroxy-cis,cis-muconate 6-semialdehyde | cytosol | 1.13.11.29 | EGBHEG_20900 | -